One subsystem of Path2Models BMID000000142586, a genome-scale metabolic model of Brucella melitensis (strain M28): 2 reactions and 4 genes.
The model assigns no subsystems; reactions are grouped by the KEGG pathway of their KEGG reaction, so a group may be only a fragment of its pathway. Arrows are two-way because the pipeline did not curate directions.

- 2-oxoglutarate + L-tyrosine zwitterion <=> 3-(4-hydroxyphenyl)pyruvate + L-glutamate in the intracellular. L-tyrosine:2-oxoglutarate aminotransferase (EC 2.6.1.1, 2.6.1.5, 2.6.1.57, 2.6.1.9), encoded by BM28_A1503 or BM28_A0648 or BM28_A1975. KEGG R00734.
- prephenate + NAD(+) <=> NADH(2-) + CO(2) + 3-(4-hydroxyphenyl)pyruvate in the intracellular. Prephenate:NAD+ oxidoreductase(decarboxylating) (EC 1.3.1.12, 1.3.1.43, 1.3.1.52), encoded by BM28_A1976. KEGG R01728.

Genes: BM28_A1503, BM28_A0648, BM28_A1975, BM28_A1976

Subsystem: Novobiocin biosynthesis